# Cardiolipin Biosynthesis CL(10:0/10:0/i-14:0/16:0) (SMP0175726, PW177418)

Organism: Homo sapiens
Category: Metabolic

## Description
Cardiolipin (CL) is an important component of the inner mitochondrial membrane where it constitutes about 20% of the total lipid composition. It is essential for the optimal function of numerous enzymes that are involved in mitochondrial energy metabolism (Wikipedia). Cardiolipin biosynthesis occurs mainly in the mitochondria, but there also exists an alternative synthesis route for CDP-diacylglycerol that takes place in the endoplasmic reticulum. This second route may supplement this pathway. All membrane-localized enzymes are coloured dark green in the image. First, dihydroxyacetone phosphate (or glycerone phosphate) from glycolysis is used by the cytosolic enzyme glycerol-3-phosphate dehydrogenase [NAD(+)] to synthesize sn-glycerol 3-phosphate. Second, the mitochondrial outer membrane enzyme glycerol-3-phosphate acyltransferase esterifies an acyl-group to the sn-1 position of sn-glycerol 3-phosphate to form 1-acyl-sn-glycerol 3-phosphate (lysophosphatidic acid or LPA). Third, the enzyme 1-acyl-sn-glycerol-3-phosphate acyltransferase converts LPA into phosphatidic acid (PA or 1,2-diacyl-sn-glycerol 3-phosphate) by esterifying an acyl-group to the sn-2 position of the glycerol backbone. PA is then transferred to the inner mitochondrial membrane to continue cardiolipin synthesis. Fourth, magnesium-dependent phosphatidate cytidylyltransferase catalyzes the conversion of PA into CDP-diacylglycerol. Fifth, CDP-diacylglycerol--glycerol-3-phosphate 3-phosphatidyltransferase synthesizes phosphatidylglycerophosphate (PGP). Sixth, phosphatidylglycerophosphatase and protein-tyrosine phosphatase dephosphorylates PGP to form phosphatidylglycerol (PG). Last, cardiolipin synthase catalyzes the synthesis of cardiolipin by transferring a phosphatidyl group from a second CDP-diacylglycerol to PG. It requires a divalent metal cation cofactor.

## Proteins
Glycerol-3-phosphate dehydrogenase [NAD(+)], cytoplasmic (GPD1, P21695); 1-Acyl-sn-glycerol-3-phosphate acyltransferase epsilon (AGPAT5, Q9NUQ2); Phosphatidate cytidylyltransferase 2 (CDS2, O95674); CDP-diacylglycerol--glycerol-3-phosphate 3-phosphatidyltransferase, mitochondrial (PGS1, Q32NB8); Phosphatidylglycerophosphatase and protein-tyrosine phosphatase 1 (PTPMT1, Q8WUK0); Cardiolipin synthase (CRLS1, Q9UJA2); Glycerol-3-phosphate acyltransferase

## Genes in the diagram
GPAM

## Metabolites
CDP-DG(10:0/10:0); Coenzyme A; Cytidine monophosphate; Cytidine triphosphate; Decanoyl-CoA; Dihydroxyacetone phosphate; Glycerol 3-phosphate; Hydrogen Ion; LysoPA(10:0/0:0); NAD; NADH; PA(10:0/10:0); PG(16:0/16:0); PGP(10:0/10:0); Phosphate; Pyrophosphate; Water

## Reactions among these elements
1. Dihydroxyacetone phosphate + NADH => Glycerol 3-phosphate + NAD; catalyst: Glycerol-3-phosphate dehydrogenase [NAD(+)], cytoplasmic (GPD1)
2. Decanoyl-CoA + Glycerol 3-phosphate => Coenzyme A + LysoPA(10:0/0:0); catalyst: Glycerol-3-phosphate acyltransferase (GPAM), glycerol-3-phosphate acyltransferase
3. LysoPA(10:0/0:0) + Decanoyl-CoA => Coenzyme A + PA(10:0/10:0); catalyst: 1-Acyl-sn-glycerol-3-phosphate acyltransferase epsilon

## References
PMID 21173190, PMID 22409430, PMID 18238778, PMID 16460752, PMID 24549054, PMID 7772607, PMID 14702039, PMID 17974005